Cardiolipin Biosynthesis CL(10:0/i-14:0/i-22:0/23:0) (SMP0604424)

Organism: Rattus norvegicus
Category: Metabolite Pathway / Metabolic
Propagated by homology from SMP0181375

Description
Cardiolipin (CL) is an important component of the inner mitochondrial membrane where it constitutes about 20% of the total lipid composition. It is essential for the optimal function of numerous enzymes that are involved in mitochondrial energy metabolism (Wikipedia). Cardiolipin biosynthesis occurs mainly in the mitochondria, but there also exists an alternative synthesis route for CDP-diacylglycerol that takes place in the endoplasmic reticulum. This second route may supplement this pathway. All membrane-localized enzymes are coloured dark green in the image. First, dihydroxyacetone phosphate (or glycerone phosphate) from glycolysis is used by the cytosolic enzyme glycerol-3-phosphate dehydrogenase [NAD(+)] to synthesize sn-glycerol 3-phosphate. Second, the mitochondrial outer membrane enzyme glycerol-3-phosphate acyltransferase esterifies an acyl-group to the sn-1 position of sn-glycerol 3-phosphate to form 1-acyl-sn-glycerol 3-phosphate (lysophosphatidic acid or LPA). Third, the enzyme 1-acyl-sn-glycerol-3-phosphate acyltransferase converts LPA into phosphatidic acid (PA or 1,2-diacyl-sn-glycerol 3-phosphate) by esterifying an acyl-group to the sn-2 position of the glycerol backbone. PA is then transferred to the inner mitochondrial membrane to continue cardiolipin synthesis. Fourth, magnesium-dependent phosphatidate cytidylyltransferase catalyzes the conversion of PA into CDP-diacylglycerol. Fifth, CDP-diacylglycerol--glycerol-3-phosphate 3-phosphatidyltransferase synthesizes phosphatidylglycerophosphate (PGP). Sixth, phosphatidylglycerophosphatase and protein-tyrosine phosphatase dephosphorylates PGP to form phosphatidylglycerol (PG). Last, cardiolipin synthase catalyzes the synthesis of cardiolipin by transferring a phosphatidyl group from a second CDP-diacylglycerol to PG. It requires a divalent metal cation cofactor.

References
PMID 15057822, PMID 22673903, PMID 15489334, PMID 15632090